Pyruvate metabolism in Enterococcus hirae
Subsystem of 1354.41 (emmamglass/PATHGENN), a genome-scale metabolic model of Enterococcus hirae. It holds 11 reactions and 19 genes.
The model file names no subsystems; reactions are grouped by the subsystem or pathway that their identifiers have in BiGG, VMH, KEGG or MetaCyc, so a group may be only a fragment of its pathway.
Identifiers like ebv:F0358_10425 are KEGG genes, often of other species, which seem to stand in for this genome's matching genes.

1. D-Lactaldehyde Dehydrogenase (rxn33207_c), EC 1.1.1.21, 1.1.1.78, 1.1.1.79
   D-Lactaldehyde + NAD <=> 2-Oxopropanal + NADH + H+  (cytosol)
   Genes: ebv:F0358_10425

2. (R)-S-Lactoylglutathione methylglyoxal-lyase (isomerizing) (rxn38132_c), EC 4.4.1.5
   (R)-S-Lactoylglutathione <=> GSH + 2-Oxopropanal  (cytosol)
   Genes: bfd:NCTC4823_00626 or ehr:EHR_08280 or ehr:EHR_06240 or edu:LIU_09130 or ehr:EHR_13700 or lor:AYI71_00765

3. Glyoxalase Ii (rxn33079_c), EC 3.1.2.6
   (R)-S-Lactoylglutathione + H2O <=> GSH + D-Lactate + H+  (cytosol)
   Genes: cbn:CbC4_1067 or erm:EYR00_07515 or phx:KGNDJEFE_00345 or ehr:EHR_12690 or myg:ASO20_01050

4. (R)-Lactate Hydro-Lyase (rxn08659_c), EC 4.2.1.130
   H2O + 2-Oxopropanal => H+ + D-Lactate  (cytosol)
   Genes: amyc:CU254_23335

5. 'malic' enzyme (rxn37872_c), EC 1.1.1.38, 1.1.1.39
   L-Malate + NAD <=> NADH + CO2 + Pyruvate  (cytosol)
   Genes: cac:CA_C1589

6. Pyruvate Formate Lyase (rxn34258_c), EC 2.3.1.54
   Pyruvate + CoA <=> Acetyl-CoA + Formate  (cytosol)
   Genes: ehr:EHR_13315

7. Acetyl Adenylate:Coa Acetyltransferase (rxn33484_c), EC 6.2.1.1
   CoA + Acetyl adenylate <=> AMP + Acetyl-CoA + H+  (cytosol)
   Genes: llm:llmg_0627

8. NTP:pyruvate O2-phosphotransferase (rxn01667_c), EC 2.7.1.40
   NTP + Pyruvate <=> NDP + Phosphoenolpyruvate + H+  (cytosol)
   Genes: edu:LIU_05950

9. Pyruvate:oxygen 2-oxidoreductase (phosphorylating) (rxn00152_c), EC 1.2.3.3
   O2 + Phosphate + Pyruvate + H+ => Acetylphosphate + CO2 + H2O2  (cytosol)
   Genes: ehr:EHR_04795

10. Acylphosphatase (rxn34196_c), EC 3.6.1.7
   Acetylphosphate + H2O => Acetate + Phosphate + H+  (cytosol)
   Genes: ehr:EHR_08955

11. ATP:acetate adenylyltransferase (rxn32413_c), EC 6.2.1.1
   ATP + Acetate => Acetyl adenylate + PPi  (cytosol)
   Genes: llm:llmg_0627

Genes: ehr:EHR_08955, ehr:EHR_13315, ebv:F0358_10425, cbn:CbC4_1067, erm:EYR00_07515, phx:KGNDJEFE_00345, ehr:EHR_12690, myg:ASO20_01050, edu:LIU_05950, bfd:NCTC4823_00626, ehr:EHR_08280, ehr:EHR_06240, edu:LIU_09130, ehr:EHR_13700, lor:AYI71_00765, amyc:CU254_23335, cac:CA_C1589, ehr:EHR_04795, llm:llmg_0627